# Integrated stress response (ISR) signaling pathway - Helicobacter pylori B38
KEGG pathway hpb04156
Organism: Helicobacter pylori B38 (Prokaryotes > Bacteria > Campylobacterota > Helicobacter)
Derived from the reference map by orthology, which does not show that the pathway is active here.
Only part of this genome's gene assignments is listed here.
Class: Cellular Processes > Cell growth and death

[Genes]
- dnaK (HELPY_0109): molecular chaperone DnaK [K04043]
- groEL (HELPY_0008): chaperonin GroEL [K04077; EC 5.6.1.7]
- htpG (HELPY_0213): molecular chaperone HtpG [K04079]
